Biosynthesis of amino acids - Borrelia turicatae
KEGG pathway btu01230
Organism: Borrelia turicatae (Prokaryotes > Bacteria > Spirochaetota > Borrelia)
Derived from the reference map by orthology, which does not show that the pathway is active here.
Class: Pathway map

[Glycolysis, core module involving three-carbon compounds (module M00002, complete in this genome)]
(1) Glycerone phosphate <=> D-Glyceraldehyde 3-phosphate. D-Glyceraldehyde 3-phosphate <=> Glycerone phosphate (R01015, EC 5.3.1.1). Catalysed by triosephosphate isomerase (TIM): BT0055.
(2) D-Glyceraldehyde 3-phosphate <=> 3-Phospho-D-glyceroyl phosphate. D-Glyceraldehyde 3-phosphate + Orthophosphate + NAD+ <=> 3-Phospho-D-glyceroyl phosphate + NADH + H+ (R01061, EC 1.2.1.12). Catalysed by glyceraldehyde 3-phosphate dehydrogenase (phosphorylating): BT0057.
(3) 3-Phospho-D-glyceroyl phosphate <=> 3-Phospho-D-glycerate. ATP + 3-Phospho-D-glycerate <=> ADP + 3-Phospho-D-glyceroyl phosphate (R01512, EC 2.7.2.3). Catalysed by phosphoglycerate kinase: BT0056.
(4) 3-Phospho-D-glycerate <=> 2-Phospho-D-glycerate. 2-Phospho-D-glycerate <=> 3-Phospho-D-glycerate (R01518, EC 5.4.2.11). Catalysed by 2,3-bisphosphoglycerate-dependent phosphoglycerate mutase: BT0658.
(5) 2-Phospho-D-glycerate <=> Phosphoenolpyruvate. 2-Phospho-D-glycerate <=> Phosphoenolpyruvate + H2O (R00658, EC 4.2.1.11). Catalysed by enolase 1/2/3: BT0337.
(6) Phosphoenolpyruvate => Pyruvate. ATP + Pyruvate <=> ADP + Phosphoenolpyruvate (R00200, EC 2.7.1.40). Catalysed by pyruvate kinase: BT0348.

[Cysteine biosynthesis, methionine => cysteine (module M00609, partly present)]
(1) L-Methionine => S-Adenosyl-L-methionine. Orthophosphate + Diphosphate + S-Adenosyl-L-methionine <=> ATP + L-Methionine + H2O (R00177, EC 2.5.1.6). Catalysed by S-adenosylmethionine synthetase: BT0376.
(2) S-Adenosyl-L-methionine => S-Adenosyl-L-homocysteine. Reaction R10404. No gene is listed for this step.
(3) S-Adenosyl-L-homocysteine => S-Ribosyl-L-homocysteine. S-Adenosyl-L-homocysteine + H2O <=> S-Ribosyl-L-homocysteine + Adenine (R00194, EC 3.2.2.9). Catalysed by adenosylhomocysteine nucleosidase: BT0375, BT0_B06.
(4) S-Ribosyl-L-homocysteine => L-Homocysteine. S-Ribosyl-L-homocysteine <=> (S)-4,5-Dihydroxypentane-2,3-dione + L-Homocysteine (R01291, EC 4.4.1.21). Catalysed by S-ribosylhomocysteine lyase: BT0377.
(5) L-Homocysteine => L-Cystathionine. Reaction R10305. No gene is listed for this step.
(6) L-Cystathionine => L-Cysteine. Reaction R01001. No gene is listed for this step.

[Formaldehyde assimilation, ribulose monophosphate pathway (module M00345, partly present)]
(1) D-Ribulose 5-phosphate + Formaldehyde <=> D-arabino-Hex-3-ulose 6-phosphate. Reaction R05338. No gene is listed for this step.
(2) D-arabino-Hex-3-ulose 6-phosphate <=> D-Fructose 6-phosphate. Reaction R05339. No gene is listed for this step.
(3) D-Fructose 6-phosphate <=> D-Fructose 1,6-bisphosphate. ATP + D-Fructose 6-phosphate <=> ADP + D-Fructose 1,6-bisphosphate (R00756, EC 2.7.1.11). Catalysed by 6-phosphofructokinase 1: BT0727.
(4) D-Fructose 1,6-bisphosphate <=> D-Glyceraldehyde 3-phosphate. D-Fructose 1,6-bisphosphate <=> Glycerone phosphate + D-Glyceraldehyde 3-phosphate (R01068, EC 4.1.2.13). Catalysed by fructose-bisphosphate aldolase, class II: BT0445.

[Further reactions]
N-Succinyl-LL-2,6-diaminoheptanedioate => LL-2,6-Diaminoheptanedioate. N-Succinyl-LL-2,6-diaminoheptanedioate + H2O <=> Succinate + LL-2,6-Diaminoheptanedioate (R02734, EC 3.5.1.18). Catalysed by succinyl-diaminopimelate desuccinylase: BT0570A.
Carbamoyl phosphate + L-Ornithine => L-Citrulline. Carbamoyl phosphate + L-Ornithine <=> Orthophosphate + L-Citrulline (R01398, EC 2.1.3.3). Catalysed by ornithine carbamoyltransferase: BT0842.
D-Ribulose 5-phosphate <=> D-Ribose 5-phosphate. D-Ribose 5-phosphate <=> D-Ribulose 5-phosphate (R01056, EC 5.3.1.6). Catalysed by ribose 5-phosphate isomerase A: BT0657.
D-Ribose 5-phosphate => 5-Phospho-alpha-D-ribose 1-diphosphate. ATP + D-Ribose 5-phosphate <=> AMP + 5-Phospho-alpha-D-ribose 1-diphosphate (R01049, EC 2.7.6.1). Catalysed by ribose-phosphate pyrophosphokinase: BT0544.
Glycine <=> L-Serine. 5,10-Methylenetetrahydrofolate + Glycine + H2O <=> Tetrahydrofolate + L-Serine (R00945, EC 2.1.2.1). Catalysed by glycine hydroxymethyltransferase: BT0601.

[Modules complete in this genome]
Glycolysis, core module involving three-carbon compounds (M00002)
PRPP biosynthesis, ribose-5P => PRPP (M00005)
